Terpenoid backbone biosynthesis in Yarrowia lipolytica
Subsystem of Genome-scale model of Yarrowia lipolytica W29 (yhong075-sketch/iyali26_gem), a genome-scale metabolic model of Yarrowia lipolytica. It holds 34 reactions and 9 genes.

1. cis-prenyltransferase step 01, EC 2.5.1.29, 2.5.1.-
   farnesyl diphosphate + isopentenyl diphosphate + 3 H+_p+1 -> diphosphate + geranylgeranyl diphosphate  (lipid particle)
   Genes: YALI1_C26036g or YALI1_D21543g

2. cis-prenyltransferase step 02, EC 2.5.1.81, 2.5.1.-
   isopentenyl diphosphate + geranylgeranyl diphosphate -> diphosphate + pentaprenyl diphosphate  (lipid particle)
   Genes: YALI1_C26036g or YALI1_D21543g
   MetaNetX MNXR174168

3. cis-prenyltransferase step 03, EC 2.5.1.-
   isopentenyl diphosphate + pentaprenyl diphosphate -> diphosphate + hexaprenyl diphosphate  (lipid particle)
   Genes: YALI1_C26036g or YALI1_D21543g
   MetaNetX MNXR174168

4. cis-prenyltransferase step 04, EC 2.5.1.-
   isopentenyl diphosphate + hexaprenyl diphosphate -> diphosphate + heptaprenyl diphosphate  (lipid particle)
   Genes: YALI1_C26036g or YALI1_D21543g
   MetaNetX MNXR174168

5. cis-prenyltransferase step 05, EC 2.5.1.-
   isopentenyl diphosphate + heptaprenyl diphosphate -> diphosphate + octaprenyl diphosphate  (lipid particle)
   Genes: YALI1_C26036g or YALI1_D21543g
   MetaNetX MNXR174168

6. cis-prenyltransferase step 06, EC 2.5.1.85, 2.5.1.-
   isopentenyl diphosphate + octaprenyl diphosphate -> diphosphate + nonaprenyl diphosphate  (lipid particle)
   Genes: YALI1_C26036g or YALI1_D21543g
   MetaNetX MNXR174168

7. cis-prenyltransferase step 07, EC 2.5.1.-
   isopentenyl diphosphate + nonaprenyl diphosphate -> diphosphate + decaprenyl diphosphate  (lipid particle)
   Genes: YALI1_C26036g or YALI1_D21543g
   MetaNetX MNXR174168

8. cis-prenyltransferase step 08, EC 2.5.1.87, 2.5.1.-
   isopentenyl diphosphate + decaprenyl diphosphate -> diphosphate + undecaprenyl diphosphate  (lipid particle)
   Genes: YALI1_C26036g or YALI1_D21543g
   MetaNetX MNXR174168

9. cis-prenyltransferase step 09, EC 2.5.1.87, 2.5.1.-
   isopentenyl diphosphate + undecaprenyl diphosphate -> diphosphate + dodecaprenyl diphosphate  (lipid particle)
   Genes: YALI1_C26036g or YALI1_D21543g
   MetaNetX MNXR174168

10. cis-prenyltransferase step 10, EC 2.5.1.87, 2.5.1.-
   isopentenyl diphosphate + dodecaprenyl diphosphate -> diphosphate + tridecaprenyl diphosphate  (lipid particle)
   Genes: YALI1_C26036g or YALI1_D21543g
   MetaNetX MNXR174168

11. cis-prenyltransferase step 11, EC 2.5.1.87, 2.5.1.-
   isopentenyl diphosphate + tridecaprenyl diphosphate -> diphosphate + tetradecaprenyl diphosphate  (lipid particle)
   Genes: YALI1_C26036g or YALI1_D21543g
   MetaNetX MNXR174168

12. cis-prenyltransferase step 12, EC 2.5.1.87, 2.5.1.-
   isopentenyl diphosphate + tetradecaprenyl diphosphate -> diphosphate + pentadecaprenyl diphosphate  (lipid particle)
   Genes: YALI1_C26036g or YALI1_D21543g
   MetaNetX MNXR174168

13. cis-prenyltransferase step 13, EC 2.5.1.87, 2.5.1.-
   isopentenyl diphosphate + pentadecaprenyl diphosphate -> diphosphate + hexadecaprenyl diphosphate  (lipid particle)
   Genes: YALI1_C26036g or YALI1_D21543g
   MetaNetX MNXR174168

14. cis-prenyltransferase step 14, EC 2.5.1.87, 2.5.1.-
   isopentenyl diphosphate + hexadecaprenyl diphosphate <-> diphosphate + heptadecaprenyl diphosphate  (lipid particle)
   Genes: YALI1_C26036g or YALI1_D21543g
   MetaNetX MNXR174168

15. cis-prenyltransferase step 15, EC 2.5.1.87, 2.5.1.-
   isopentenyl diphosphate + heptadecaprenyl diphosphate <-> diphosphate + octadecaprenyl diphosphate  (lipid particle)
   Genes: YALI1_C26036g or YALI1_D21543g
   MetaNetX MNXR174168

16. cis-prenyltransferase step 16, EC 2.5.1.87, 2.5.1.-
   isopentenyl diphosphate + octadecaprenyl diphosphate -> diphosphate + nonadecaprenyl diphosphate  (lipid particle)
   Genes: YALI1_C26036g or YALI1_D21543g
   MetaNetX MNXR174168

17. cis-prenyltransferase step 17, EC 2.5.1.87, 2.5.1.-
   isopentenyl diphosphate + nonadecaprenyl diphosphate -> diphosphate + icosaprenyl diphosphate  (lipid particle)
   Genes: YALI1_C26036g or YALI1_D21543g
   MetaNetX MNXR174168

18. cis-prenyltransferase step 18, EC 2.5.1.87, 2.5.1.-
   isopentenyl diphosphate + icosaprenyl diphosphate -> diphosphate + henicosaprenyl diphosphate  (lipid particle)
   Genes: YALI1_C26036g or YALI1_D21543g
   MetaNetX MNXR174168

19. cis-prenyltransferase step 19, EC 2.5.1.87, 2.5.1.-
   isopentenyl diphosphate + henicosaprenyl diphosphate -> diphosphate + docosaprenyl diphosphate  (lipid particle)
   Genes: YALI1_C26036g or YALI1_D21543g
   MetaNetX MNXR174168

20. dimethylallyltranstransferase, EC 2.5.1.1, 2.5.1.10
   isopentenyl diphosphate + prenyl diphosphate + 3 H+_p+1 -> diphosphate + geranyl diphosphate  (cytoplasm)
   Genes: YALI1_E06759g
   MetaNetX MNXR137747

21. geranyltranstransferase, EC 2.5.1.10, 2.5.1.1
   isopentenyl diphosphate + geranyl diphosphate -> diphosphate + farnesyl diphosphate + 3 H+_p+1  (cytoplasm)
   Genes: YALI1_E06759g
   MetaNetX MNXR179148

22. farnesyltranstransferase, EC 2.5.1.29
   isopentenyl diphosphate + farnesyl diphosphate + 3 H+_p+1 -> diphosphate + geranylgeranyl diphosphate  (cytoplasm)
   Genes: YALI1_D21022g
   MetaNetX MNXR198304

23. geranylgeranyltranstransferase, EC 2.5.1.-, 2.5.1.81
   isopentenyl diphosphate + geranylgeranyl diphosphate -> diphosphate + pentaprenyl diphosphate  (cytoplasm)
   MetaNetX MNXR145010

24. hydroxymethylglutaryl CoA reductase, EC 1.1.1.34
   2 H+_p+1 + 2 NADPH + 3-hydroxy-3-methylglutaryl-CoA -> 2 NADP(+)_C21H28N7O17P3 + CoA + (R)-mevalonate  (cytoplasm)
   Genes: YALI1_E05731g
   Rhea 15989, 15990; KEGG R02082; MetaNetX MNXR145221

25. mevalonate kinase (atp), EC 2.7.1.36
   ATP + (R)-mevalonate -> ADP + (R)-5-phosphomevalonic acid  (cytoplasm)
   Genes: YALI1_B21004g
   Rhea 17065, 17066; KEGG R02245; MetaNetX MNXR145601

26. phosphomevalonate kinase, EC 2.7.4.2
   ATP + (R)-5-phosphomevalonic acid -> ADP + (R)-5-diphosphomevalonic acid  (cytoplasm)
   Genes: COBRAProtein569
   Rhea 16341, 16342; KEGG R03245; MetaNetX MNXR146087

27. mevalonate pyrophoshate decarboxylase, EC 4.1.1.33
   ATP + (R)-5-diphosphomevalonic acid -> phosphate + CO2 + ADP + isopentenyl diphosphate  (cytoplasm)
   Genes: YALI1_F08363g
   Rhea 23732, 23733; KEGG R01121; MetaNetX MNXR153392

28. isopentenyl-diphosphate D-isomerase, EC 5.3.3.2
   isopentenyl diphosphate <-> prenyl diphosphate + 3 H+_p+1  (cytoplasm)
   Genes: YALI1_F06018g
   Rhea 23284, 23285; KEGG R01123; MetaNetX MNXR100796

29. (2E,6E)-farnesyl-diphosphate:isopentenyl-diphosphate cistransferase (adding 10-55 isopentenyl units), EC 2.5.1.-
   2 H+_p+1 + isopentenyl diphosphate + trans,trans-Farnesyl diphosphate -> diphosphate + Dehydrodolichol diphosphate  (cytoplasm)
   Genes: YALI1_C26036g or YALI1_D21543g
   MetaNetX MNXR173436

30. NO NAME
   6.5 oxygen + Dehydrodolichol diphosphate -> 3 H2O + 5 CO2 + Dolichyl diphosphate  (cytoplasm)

31. Geranyl-diphosphate:isopentenyl-diphosphate geranyltrans-transferase, EC 2.5.1.1, 2.5.1.10
   isopentenyl diphosphate + geranyl diphosphate -> diphosphate + trans,trans-Farnesyl diphosphate  (cytoplasm)
   Genes: YALI1_D21022g or YALI1_E06759g
   Rhea 19361, 19362; KEGG R02003; MetaNetX MNXR198625

32. mevalonate kinase (ctp), EC 2.7.1.36
   CTP + (R)-mevalonate -> CDP + (R)-5-phosphomevalonic acid  (cytoplasm)
   Genes: YALI1_B21004g
   MetaNetX MNXR188389

33. mevalonate kinase (gtp), EC 2.7.1.36
   GTP + (R)-mevalonate -> GDP + (R)-5-phosphomevalonic acid  (cytoplasm)
   Genes: YALI1_B21004g
   MetaNetX MNXR188391

34. mevalonate kinase (UTP), EC 2.7.1.36
   UTP + (R)-mevalonate -> UDP + (R)-5-phosphomevalonic acid  (cytoplasm)
   Genes: YALI1_B21004g
   MetaNetX MNXR188393